One subsystem of 1249650.3 (emmamglass/PATHGENN), a genome-scale metabolic model of Ehrlichia chaffeensis str. West Paces: 8 reactions and 9 genes.
The model file names no subsystems; reactions are grouped by the subsystem or pathway that their identifiers have in BiGG, VMH, KEGG or MetaCyc, so a group may be only a fragment of its pathway.
Gene identifiers with a prefix, such as net:Neut_0908, appear to be sequence matches in KEGG and can belong to other species.

- Ala-Ala + UDP-N-acetylmuramoyl-L-alanyl-D-gamma-glutamyl-meso-2-6-diaminopimelate + ATP ⇌ UDP-N-acetylmuramoyl-L-alanyl-D-glutamyl-6-carboxy-L-lysyl-D-alanyl- D-alanine + ADP + Phosphate + H+ in the cytosol. UDP-N-acetylmuramoyl-L-alanyl-D-glutamyl-meso-2,6-diaminopimeloyl-D-alanyl-D-alanine synthetase (EC 6.3.2.10, 6.3.2.15), encoded by net:Neut_0908 or halk:CUU95_12670 or hmo:HM1_1592.
- N-Succinyl-L-2,6-diaminopimelate + H2O ⇌ LL-2,6-Diaminopimelate + Succinate in the cytosol. N-Succinyl-LL-2,6-diaminoheptanedioate amidohydrolase (EC 3.5.1.18), encoded by echa:ECHHL_0928.
- LL-2,6-Diaminopimelate ⇌ meso-2,6-Diaminopimelate in the cytosol. DAPE (EC 5.1.1.7), encoded by echj:ECHJAX_1028.
- H+ + meso-2,6-Diaminopimelate → L-Lysine + CO2 in the cytosol. DAP-decarboxylase (EC 4.1.1.20), encoded by ech:ECH_0485.
- 2-Oxoglutarate + N-Succinyl-L-2,6-diaminopimelate ⇌ N-Succinyl-L-2-amino-6-oxopimelate + L-Glutamate in the cytosol. N-Succinyl-L-2,6-Diaminoheptanedioate:2-Oxoglutarate Amino-Transferase (EC 2.6.1.17), encoded by ech:ECH_0886.
- H2O + Succinyl-CoA + tetrahydrodipicolinate ⇌ N-Succinyl-L-2-amino-6-oxopimelate + CoA in the cytosol. Succinyl-Coa:2,3,4,5-Tetrahydropyridine-2,6-Dicarboxylate N-Succinyltransferase (EC 2.3.1.117), encoded by ech:ECH_0058.
- tetrahydrodipicolinate + NAD ⇌ Dihydrodipicolinate + NADH + H+ in the cytosol. (S)-2,3,4,5-tetrahydropyridine-2,6-dicarboxylate:NAD(P)+ oxidoreductase (EC 1.3.1.26), encoded by ech:ECH_0443.
- NADP + tetrahydrodipicolinate ⇌ NADPH + H+ + Dihydrodipicolinate in the cytosol. (S)-2,3,4,5-tetrahydropyridine-2,6-dicarboxylate:NAD(P)+ oxidoreductase (EC 1.3.1.26), encoded by ech:ECH_0443.

Subsystem: Lysine biosynthesis